Carbon metabolism - Theropithecus gelada (gelada)
KEGG pathway tge01200
Organism: Theropithecus gelada (gelada) (Eukaryotes > Animals > Mammals > Primates)
Genes are placed on KEGG's reference pathway by orthology. The organism may not use every step.
Class: Pathway map

Carbon metabolism is the most basic aspect of life. This map presents an overall view of central carbon metabolism, where the number of carbons is shown for each compound denoted by a circle, excluding a cofactor (CoA, CoM, THF, or THMPT) that is replaced by an asterisk. The map contains carbon utilization pathways of glycolysis (map00010), pentose phosphate pathway (map00030), and citrate cycle (map00020), and six known carbon fixation pathways (map00710 and map00720) as well as some pathways of methane metabolism (map00680). The six carbon fixation pathways are: (1) reductive pentose phosphate cycle (Calvin cycle) in plants and cyanobacteria that perform oxygenic photosynthesis, (2) reductive citrate cycle in photosynthetic green sulfur bacteria and some chemolithoautotrophs, (3) 3-hydroxypropionate bi-cycle in photosynthetic green nonsulfur bacteria, two variants of 4-hydroxybutyrate pathways in Crenarchaeota called (4) hydroxypropionate-hydroxybutyrate cycle and (5) dicarboxylate-hydroxybutyrate cycle, and (6) reductive acetyl-CoA pathway in methanogenic bacteria.

## Pentose phosphate pathway (Pentose phosphate cycle) (module M00004, complete in this genome)
1) beta-D-Glucose 6-phosphate => D-Glucono-1,5-lactone 6-phosphate. beta-D-Glucose 6-phosphate + NADP+ <=> D-Glucono-1,5-lactone 6-phosphate + NADPH + H+ (R02736, EC 1.1.1.363, 1.1.1.49). Catalysed by glucose-6-phosphate 1-dehydrogenase: G6PD (112615545); hexose-6-phosphate dehydrogenase: H6PD (112636643). Alternatively: beta-D-Glucose 6-phosphate + NAD+ <=> D-Glucono-1,5-lactone 6-phosphate + NADH + H+ (R10907, EC 1.1.1.363). Catalysed by glucose-6-phosphate 1-dehydrogenase: G6PD.
2) D-Glucono-1,5-lactone 6-phosphate => 6-Phospho-D-gluconate. D-Glucono-1,5-lactone 6-phosphate + H2O <=> 6-Phospho-D-gluconate (R02035, EC 3.1.1.31). Catalysed by 6-phosphogluconolactonase: PGLS (112613347); hexose-6-phosphate dehydrogenase: H6PD.
3) 6-Phospho-D-gluconate => D-Ribulose 5-phosphate. 6-Phospho-D-gluconate + NADP+ <=> D-Ribulose 5-phosphate + CO2 + NADPH + H+ (R01528, EC 1.1.1.44). Catalysed by 6-phosphogluconate dehydrogenase: PGD (112632737). Alternatively: 6-Phospho-D-gluconate + NAD+ <=> D-Ribulose 5-phosphate + CO2 + NADH + H+ (R10221, EC 1.1.1.343). Catalysed by 6-phosphogluconate dehydrogenase: PGD.
4) D-Ribulose 5-phosphate <=> D-Xylulose 5-phosphate (R01529, EC 5.1.3.1). Catalysed by ribulose-phosphate 3-epimerase: RPE (112636026).
5) From the product of step 3: D-Ribulose 5-phosphate <=> D-Ribose 5-phosphate. D-Ribose 5-phosphate <=> D-Ribulose 5-phosphate (R01056, EC 5.3.1.6). Catalysed by ribose 5-phosphate isomerase A: RPIA (112605199).
6) D-Ribose 5-phosphate + D-Xylulose 5-phosphate <=> Sedoheptulose 7-phosphate + D-Glyceraldehyde 3-phosphate. Sedoheptulose 7-phosphate + D-Glyceraldehyde 3-phosphate <=> D-Ribose 5-phosphate + D-Xylulose 5-phosphate (R01641, EC 2.2.1.1). Catalysed by transketolase: TKTL1 (112615079), TKT (112618391), TKTL2 (112624673).
7) Sedoheptulose 7-phosphate + D-Glyceraldehyde 3-phosphate <=> D-Erythrose 4-phosphate + D-Fructose 6-phosphate (R08575, EC 2.2.1.2). Catalysed by transaldolase: TALDO1 (112605570).
8) D-Erythrose 4-phosphate + D-Xylulose 5-phosphate <=> D-Fructose 6-phosphate + D-Glyceraldehyde 3-phosphate. D-Fructose 6-phosphate + D-Glyceraldehyde 3-phosphate <=> D-Erythrose 4-phosphate + D-Xylulose 5-phosphate (R01067, EC 2.2.1.1). Catalysed by transketolase: TKTL1, TKT, TKTL2.
9) D-Fructose 6-phosphate <=> alpha-D-Glucose 6-phosphate. alpha-D-Glucose 6-phosphate <=> D-Fructose 6-phosphate (R13199, EC 5.3.1.9). Catalysed by glucose-6-phosphate isomerase: GPI (112611998).
10) alpha-D-Glucose 6-phosphate <=> beta-D-Glucose 6-phosphate (R02739, EC 5.3.1.9). Catalysed by glucose-6-phosphate isomerase: GPI.

## Glycolysis (Embden-Meyerhof pathway), glucose => pyruvate (module M00001, complete in this genome)
1) alpha-D-Glucose => alpha-D-Glucose 6-phosphate. ATP + alpha-D-Glucose <=> ADP + alpha-D-Glucose 6-phosphate (R01786, EC 2.7.1.1, 2.7.1.2). Catalysed by hexokinase: HK2 (112604885), HK3 (112626931), HK1 (112631174), HKDC1 (112631439); glucokinase: GCK (112620869). Alternatively: alpha-D-Glucose + ADP <=> alpha-D-Glucose 6-phosphate + AMP (R09085, EC 2.7.1.147). Catalysed by ADP-dependent glucokinase: ADPGK (112627792).
2) alpha-D-Glucose 6-phosphate <=> D-Fructose 6-phosphate. Reaction R13199 (GPI), as in step 9 of module M00004.
3) D-Fructose 6-phosphate => D-Fructose 1,6-bisphosphate. ATP + D-Fructose 6-phosphate <=> ADP + D-Fructose 1,6-bisphosphate (R00756, EC 2.7.1.11). Catalysed by 6-phosphofructokinase 1: PFKP (112617401), PFKL (112620269), PFKM (112634756).
4) D-Fructose 1,6-bisphosphate <=> Glycerone phosphate + D-Glyceraldehyde 3-phosphate (R01068, EC 4.1.2.13). Catalysed by fructose-bisphosphate aldolase, class I: 112604485, ALDOB (112608229), ALDOC (112609378).
5) Glycerone phosphate <=> D-Glyceraldehyde 3-phosphate. D-Glyceraldehyde 3-phosphate <=> Glycerone phosphate (R01015, EC 5.3.1.1). Catalysed by triosephosphate isomerase (TIM): 112606750, TPI1 (112634142).
6) D-Glyceraldehyde 3-phosphate <=> 3-Phospho-D-glyceroyl phosphate. D-Glyceraldehyde 3-phosphate + Orthophosphate + NAD+ <=> 3-Phospho-D-glyceroyl phosphate + NADH + H+ (R01061, EC 1.2.1.12). Catalysed by glyceraldehyde 3-phosphate dehydrogenase (phosphorylating): 112622275, GAPDH (112634812), 112636351.
7) 3-Phospho-D-glyceroyl phosphate <=> 3-Phospho-D-glycerate. ATP + 3-Phospho-D-glycerate <=> ADP + 3-Phospho-D-glyceroyl phosphate (R01512, EC 2.7.2.3). Catalysed by phosphoglycerate kinase: PGK1 (112614988), PGK2 (112622972).
8) 3-Phospho-D-glycerate <=> 2-Phospho-D-glycerate. 2-Phospho-D-glycerate <=> 3-Phospho-D-glycerate (R01518, EC 5.4.2.11). Catalysed by 2,3-bisphosphoglycerate-dependent phosphoglycerate mutase: 112608399, 112620964, PGAM2 (112621296), PGAM1 (112631276), 112632851.
9) 2-Phospho-D-glycerate <=> Phosphoenolpyruvate. 2-Phospho-D-glycerate <=> Phosphoenolpyruvate + H2O (R00658, EC 4.2.1.11). Catalysed by enolase 1/2/3: ENO1 (112608045), ENO3 (112609016), 112620048, 112621107, 112624578, ENO2 (112635583); enolase 4: ENO4 (112631115).
10) Phosphoenolpyruvate => Pyruvate. ATP + Pyruvate <=> ADP + Phosphoenolpyruvate (R00200, EC 2.7.1.40). Catalysed by pyruvate kinase: PKM (112627604), 112635925; pyruvate kinase isozymes R/L: PKLR (112622336).

## Citrate cycle (TCA cycle, Krebs cycle) (module M00009, complete in this genome)
1) Acetyl-CoA + Oxaloacetate <=> Citrate. Citrate + CoA <=> Acetyl-CoA + H2O + Oxaloacetate (R00351, EC 2.3.3.1). Catalysed by citrate synthase: CS (112634335).
2) Citrate => Isocitrate. Citrate <=> cis-Aconitate + H2O (R01325, EC 4.2.1.3). Catalysed by aconitate hydratase: ACO1 (112607958), ACO2 (112632744). Then: Isocitrate <=> cis-Aconitate + H2O (R01900, EC 4.2.1.3). Catalysed by aconitate hydratase: ACO1, ACO2. Alternatively: Citrate <=> Isocitrate (R01324, EC 4.2.1.3). Catalysed by aconitate hydratase: ACO1, ACO2.
3) Isocitrate => 2-Oxoglutarate. Isocitrate + NADP+ <=> Oxalosuccinate + NADPH + H+ (R01899, EC 1.1.1.42). Catalysed by isocitrate dehydrogenase: 112622516, IDH2 (112628312), IDH1 (112635915). Then: Oxalosuccinate <=> 2-Oxoglutarate + CO2 (R00268, EC 1.1.1.42). Catalysed by isocitrate dehydrogenase: 112622516, IDH2, IDH1. Alternatively: Isocitrate + NADP+ <=> 2-Oxoglutarate + CO2 + NADPH + H+ (R00267, EC 1.1.1.42). Catalysed by isocitrate dehydrogenase: 112622516, IDH2, IDH1. Alternatively: Isocitrate + NAD+ <=> 2-Oxoglutarate + CO2 + NADH + H+ (R00709, EC 1.1.1.41). Catalysed by isocitrate dehydrogenase (NAD+): IDH3G (112615088), IDH3A (112627387), IDH3B (112633043).
4) 2-Oxoglutarate + Enzyme N6-(lipoyl)lysine => [Dihydrolipoyllysine-residue succinyltransferase] S-succinyldihydrolipoyllysine. 2-Oxoglutarate + Thiamin diphosphate <=> 3-Carboxy-1-hydroxypropyl-ThPP + CO2 (R00621, EC 1.2.4.2). Catalysed by 2-oxoglutarate dehydrogenase E1 component: OGDH (112621749), OGDHL (112631391). Then: 3-Carboxy-1-hydroxypropyl-ThPP + Enzyme N6-(lipoyl)lysine <=> [Dihydrolipoyllysine-residue succinyltransferase] S-succinyldihydrolipoyllysine + Thiamin diphosphate (R03316, EC 1.2.4.2). Catalysed by 2-oxoglutarate dehydrogenase E1 component: OGDH, OGDHL. Alternatively: 2-Oxoglutarate + Enzyme N6-(lipoyl)lysine <=> [Dihydrolipoyllysine-residue succinyltransferase] S-succinyldihydrolipoyllysine + CO2 (R01700, EC 1.2.4.2). Catalysed by 2-oxoglutarate dehydrogenase E1 component: OGDH, OGDHL.
5) [Dihydrolipoyllysine-residue succinyltransferase] S-succinyldihydrolipoyllysine => Succinyl-CoA + Enzyme N6-(dihydrolipoyl)lysine. Succinyl-CoA + Enzyme N6-(dihydrolipoyl)lysine <=> CoA + [Dihydrolipoyllysine-residue succinyltransferase] S-succinyldihydrolipoyllysine (R02570, EC 2.3.1.61). Catalysed by 2-oxoglutarate dehydrogenase E2 component (dihydrolipoamide succinyltransferase): DLST (112628587).
6) Enzyme N6-(dihydrolipoyl)lysine => Enzyme N6-(lipoyl)lysine. Enzyme N6-(dihydrolipoyl)lysine + NAD+ <=> Enzyme N6-(lipoyl)lysine + NADH + H+ (R07618, EC 1.8.1.4). Catalysed by dihydrolipoyl dehydrogenase: DLD (112620168).
7) Succinyl-CoA <=> Succinate. GTP + Succinate + CoA <=> GDP + Orthophosphate + Succinyl-CoA (R00432, EC 6.2.1.4). Catalysed by succinyl-CoA synthetase alpha subunit: SUCLG1 (112604602); succinyl-CoA synthetase beta subunit: SUCLA2 (112610794), SUCLG2 (112619212). Alternatively: ITP + Succinate + CoA <=> IDP + Orthophosphate + Succinyl-CoA (R00727, EC 6.2.1.4). Catalysed by succinyl-CoA synthetase alpha subunit: SUCLG1; succinyl-CoA synthetase beta subunit: SUCLA2, SUCLG2.
8) Succinate <=> Fumarate. Quinone + Succinate <=> Hydroquinone + Fumarate (R02164, EC 1.3.5.1). Catalysed by succinate dehydrogenase (ubiquinone) flavoprotein subunit: SDHA (112626574); succinate dehydrogenase (ubiquinone) iron-sulfur subunit: SDHB (112606353); succinate dehydrogenase (ubiquinone) cytochrome b560 subunit: 112611550, SDHC (112612934), 112620834; succinate dehydrogenase (ubiquinone) membrane anchor subunit: SDHD (112605581).
9) Fumarate <=> (S)-Malate. (S)-Malate <=> Fumarate + H2O (R01082, EC 4.2.1.2). Catalysed by fumarate hydratase, class II: FH (112628430).
10) (S)-Malate <=> Oxaloacetate. (S)-Malate + NAD+ <=> Oxaloacetate + NADH + H+ (R00342, EC 1.1.1.37). Catalysed by malate dehydrogenase: MDH1 (112604713); malate dehydrogenase: MDH2 (112620393).

## Glycine cleavage system (module M00621, complete in this genome)
1) Glycine + Lipoylprotein <=> [Protein]-S8-aminomethyldihydrolipoyllysine + CO2 (R03425, EC 1.4.4.2). Catalysed by glycine cleavage system P protein (glycine dehydrogenase): GLDC (112607963).
2) [Protein]-S8-aminomethyldihydrolipoyllysine + Tetrahydrofolate <=> Dihydrolipoylprotein + 5,10-Methylenetetrahydrofolate + Ammonia (R04125, EC 2.1.2.10). Catalysed by glycine cleavage system T protein (aminomethyltransferase): AMT (112612260).
3) Dihydrolipoylprotein => Lipoylprotein. Dihydrolipoylprotein + NAD+ <=> Lipoylprotein + NADH + H+ (R03815, EC 1.8.1.4). Catalysed by dihydrolipoyl dehydrogenase: DLD.
4) From the substrate of step 2: Glycine + Tetrahydrofolate => Ammonia + 5,10-Methylenetetrahydrofolate. Glycine + Tetrahydrofolate + NAD+ <=> 5,10-Methylenetetrahydrofolate + Ammonia + CO2 + NADH + H+ (R01221, EC 1.4.1.27). Catalysed by glycine cleavage system P protein (glycine dehydrogenase): GLDC; dihydrolipoyl dehydrogenase: DLD; glycine cleavage system T protein (aminomethyltransferase): AMT.

## Serine biosynthesis, glycerate-3P => serine (module M00020, complete in this genome)
1) 3-Phospho-D-glycerate => 3-Phosphonooxypyruvate. 3-Phospho-D-glycerate + NAD+ <=> 3-Phosphonooxypyruvate + NADH + H+ (R01513, EC 1.1.1.95). Catalysed by D-3-phosphoglycerate dehydrogenase / 2-oxoglutarate reductase: PHGDH (112626951).
2) 3-Phosphonooxypyruvate => O-Phospho-L-serine. O-Phospho-L-serine + 2-Oxoglutarate <=> 3-Phosphonooxypyruvate + L-Glutamate (R04173, EC 2.6.1.52). Catalysed by phosphoserine aminotransferase: PSAT1 (112607845).
3) O-Phospho-L-serine => L-Serine. O-Phospho-L-serine + H2O <=> L-Serine + Orthophosphate (R00582, EC 3.1.3.3). Catalysed by phosphoserine phosphatase: PSPH (112620152), 112621615.

## Propanoyl-CoA metabolism, propanoyl-CoA => succinyl-CoA (module M00741, complete in this genome)
1) Propanoyl-CoA => (S)-Methylmalonyl-CoA. ATP + Propanoyl-CoA + HCO3- <=> ADP + Orthophosphate + (S)-Methylmalonyl-CoA (R01859, EC 6.4.1.3). Catalysed by propionyl-CoA carboxylase alpha subunit: PCCA (112610664); propionyl-CoA carboxylase beta subunit: PCCB (112618698).
2) (S)-Methylmalonyl-CoA => (R)-Methylmalonyl-CoA. (R)-Methylmalonyl-CoA <=> (S)-Methylmalonyl-CoA (R02765, EC 5.1.99.1). Catalysed by methylmalonyl-CoA/ethylmalonyl-CoA epimerase: MCEE (112604707).
3) (R)-Methylmalonyl-CoA <=> Succinyl-CoA (R00833, EC 5.4.99.2). Catalysed by methylmalonyl-CoA mutase: MMUT (112622703).

## Reductive pentose phosphate cycle (Calvin cycle) (module M00165, partly present)
1) CO2 + D-Ribulose 1,5-bisphosphate => 3-Phospho-D-glycerate. Reaction R00024. No gene is listed for this step.
2) 3-Phospho-D-glycerate <=> 3-Phospho-D-glyceroyl phosphate. Reaction R01512 (PGK1, PGK2), as in step 7 of module M00001.
3) 3-Phospho-D-glyceroyl phosphate <=> D-Glyceraldehyde 3-phosphate. Reaction R01061 (112622275, GAPDH, 112636351), as in step 6 of module M00001.
4) D-Glyceraldehyde 3-phosphate <=> Glycerone phosphate. Reaction R01015 (112606750, TPI1), as in step 5 of module M00001.
5) D-Glyceraldehyde 3-phosphate + Glycerone phosphate <=> D-Fructose 1,6-bisphosphate. Reaction R01068 (112604485, ALDOB, ALDOC), as in step 4 of module M00001.
6) D-Fructose 1,6-bisphosphate => D-Fructose 6-phosphate. D-Fructose 1,6-bisphosphate + H2O <=> D-Fructose 6-phosphate + Orthophosphate (R00762, EC 3.1.3.11). Catalysed by fructose-1,6-bisphosphatase I: FBP1 (112607899), FBP2 (112608177).
7) D-Fructose 6-phosphate + D-Glyceraldehyde 3-phosphate <=> D-Erythrose 4-phosphate + D-Xylulose 5-phosphate. Reaction R01067 (TKTL1, TKT, TKTL2), as in step 8 of module M00004.
8) D-Erythrose 4-phosphate + Glycerone phosphate => Sedoheptulose 1,7-bisphosphate. Sedoheptulose 1,7-bisphosphate <=> Glycerone phosphate + D-Erythrose 4-phosphate (R01829, EC 4.1.2.13). Catalysed by fructose-bisphosphate aldolase, class I: 112604485, ALDOB, ALDOC.
9) From the product of step 7: D-Erythrose 4-phosphate + D-Fructose 6-phosphate <=> Sedoheptulose 7-phosphate + D-Glyceraldehyde 3-phosphate. Reaction R08575 (TALDO1), as in step 7 of module M00004.
10) From the product of step 8: Sedoheptulose 1,7-bisphosphate => Sedoheptulose 7-phosphate. Reaction R01845. No gene is listed for this step.
11) Sedoheptulose 7-phosphate + D-Glyceraldehyde 3-phosphate <=> D-Ribose 5-phosphate + D-Xylulose 5-phosphate. Reaction R01641 (TKTL1, TKT, TKTL2), as in step 6 of module M00004.
12) D-Ribose 5-phosphate <=> D-Ribulose 5-phosphate. Reaction R01056 (RPIA), as in step 5 of module M00004.
13) From the product of step 11: D-Xylulose 5-phosphate <=> D-Ribulose 5-phosphate. Reaction R01529 (RPE), as in step 4 of module M00004.
14) D-Ribulose 5-phosphate => D-Ribulose 1,5-bisphosphate. Reaction R01523. No gene is listed for this step.

## Photorespiration (module M00532, partly present)
1) D-Ribulose 1,5-bisphosphate => 2-Phosphoglycolate + 3-Phospho-D-glycerate. Reaction R03140. No gene is listed for this step.
2) 2-Phosphoglycolate => Glycolate. 2-Phosphoglycolate + H2O <=> Glycolate + Orthophosphate (R01334, EC 3.1.3.18). Catalysed by phosphoglycolate phosphatase: PGP (112613804).
3) Glycolate + Oxygen <=> Glyoxylate + Hydrogen peroxide (R00475, EC 1.1.3.15). Catalysed by (S)-2-hydroxy-acid oxidase: HAO2 (112631872), HAO1 (112633285).
4) Hydrogen peroxide => Oxygen. 2 Hydrogen peroxide <=> Oxygen + 2 H2O (R00009, EC 1.11.1.6). Catalysed by catalase: CAT (112606197).
5) From the product of step 3: Glyoxylate + L-Glutamate => 2-Oxoglutarate + Glycine. Glycine + 2-Oxoglutarate <=> Glyoxylate + L-Glutamate (R00372, EC 2.6.1.44). Catalysed by alanine-glyoxylate transaminase / (R)-3-amino-2-methylpropionate-pyruvate transaminase: AGXT2 (112626357); alanine-glyoxylate transaminase / serine-glyoxylate transaminase / serine-pyruvate transaminase: AGXT (112636238).
Alternative to step 5: Glyoxylate => Glycine. L-Alanine + Glyoxylate <=> Pyruvate + Glycine (R00369, EC 2.6.1.44). Catalysed by alanine-glyoxylate transaminase / (R)-3-amino-2-methylpropionate-pyruvate transaminase: AGXT2; alanine-glyoxylate transaminase / serine-glyoxylate transaminase / serine-pyruvate transaminase: AGXT.
6) Glycine => L-Serine. 5,10-Methylenetetrahydrofolate + Glycine + H2O <=> Tetrahydrofolate + L-Serine (R00945, EC 2.1.2.1). Catalysed by glycine hydroxymethyltransferase: SHMT1 (112609197), SHMT2 (112634796).
7) L-Serine + Glyoxylate <=> Hydroxypyruvate + Glycine (R00588, EC 2.6.1.45). Catalysed by alanine-glyoxylate transaminase / serine-glyoxylate transaminase / serine-pyruvate transaminase: AGXT.
8) Hydroxypyruvate => D-Glycerate. Reaction R01388 or R01392. No gene is listed for this step.
9) D-Glycerate => 3-Phospho-D-glycerate. Reaction R01514. No gene is listed for this step.
10) From the product of step 7: Glycine => Ammonia. Reaction R01221 (GLDC, DLD, AMT), as in step 4 of module M00621.

## Malonate semialdehyde pathway, propanoyl-CoA => acetyl-CoA (module M00013, partly present)
1) Propanoyl-CoA => Propenoyl-CoA. Electron-transferring flavoprotein + Propanoyl-CoA <=> Reduced electron-transferring flavoprotein + Propenoyl-CoA (R04432, EC 1.3.8.1). Catalysed by butyryl-CoA dehydrogenase: ACADS (112635486). Alternatively: Propanoyl-CoA + Oxygen <=> Propenoyl-CoA + Hydrogen peroxide (R12356, EC 1.3.3.6). Catalysed by acyl-CoA oxidase: ACOX1 (112609997), ACOX3 (112624878).
2) Propenoyl-CoA => 3-Hydroxypropionyl-CoA. 3-Hydroxypropionyl-CoA <=> Propenoyl-CoA + H2O (R03045, EC 4.2.1.17). Catalysed by enoyl-CoA hydratase: ECHS1 (112631260).
3) 3-Hydroxypropionyl-CoA => 3-Hydroxypropanoate. 3-Hydroxypropanoate + CoA <=> 3-Hydroxypropionyl-CoA + H2O (R03158, EC 3.1.2.4). Catalysed by 3-hydroxyisobutyryl-CoA hydrolase: HIBCH (112635808).
4) 3-Hydroxypropanoate => 3-Oxopropanoate. Reaction R01608. No gene is listed for this step.
5) 3-Oxopropanoate => Acetyl-CoA. 3-Oxopropanoate + CoA + NAD+ <=> Acetyl-CoA + CO2 + NADH + H+ (R00705, EC 1.2.1.18, 1.2.1.27). Catalysed by malonate-semialdehyde dehydrogenase (acetylating) / methylmalonate-semialdehyde dehydrogenase: ALDH6A1 (112628793). Alternatively: 3-Oxopropanoate + CoA + NADP+ <=> Acetyl-CoA + CO2 + NADPH + H+ (R00706, EC 1.2.1.18). Catalysed by malonate-semialdehyde dehydrogenase (acetylating) / methylmalonate-semialdehyde dehydrogenase: ALDH6A1.

## C4-dicarboxylic acid cycle, NAD - malic enzyme type (module M00171, partly present)
1) Phosphoenolpyruvate => Oxaloacetate. Reaction R00345. No gene is listed for this step.
2) Oxaloacetate <=> L-Aspartate. L-Aspartate + 2-Oxoglutarate <=> Oxaloacetate + L-Glutamate (R00355, EC 2.6.1.1). Catalysed by aspartate aminotransferase, cytoplasmic: GOT1L1 (112630527), GOT1 (112631144); aspartate aminotransferase, mitochondrial: GOT2 (112614332).
3) L-Aspartate <=> Oxaloacetate. Reaction R00355 (GOT1L1, GOT1, GOT2), as in step 2 of module M00171.
4) Oxaloacetate <=> (S)-Malate. Reaction R00342 (MDH1, MDH2), as in step 10 of module M00009.
5) (S)-Malate <=> Pyruvate. (S)-Malate + NAD+ <=> Pyruvate + CO2 + NADH + H+ (R00214, EC 1.1.1.38). Catalysed by malate dehydrogenase (oxaloacetate-decarboxylating): ME2 (112611614).
6) Pyruvate <=> L-Alanine. L-Alanine + 2-Oxoglutarate <=> Pyruvate + L-Glutamate (R00258, EC 2.6.1.2). Catalysed by alanine transaminase: GPT2 (112614453), GPT (112630381).
7) L-Alanine <=> Pyruvate. Reaction R00258 (GPT2, GPT), as in step 6 of module M00171.
8) Pyruvate => Phosphoenolpyruvate. Reaction R00206. No gene is listed for this step.

## Further reactions
Crotonoyl-CoA <=> (S)-3-Hydroxybutanoyl-CoA. (S)-3-Hydroxybutanoyl-CoA <=> Crotonoyl-CoA + H2O (R03026, EC 4.2.1.17). Catalysed by enoyl-CoA hydratase: ECHS1.
Acetoacetyl-CoA <=> Acetyl-CoA. 2 Acetyl-CoA <=> CoA + Acetoacetyl-CoA (R00238, EC 2.3.1.9). Catalysed by acetyl-CoA C-acetyltransferase: ACAT1 (112607279), ACAT2 (112623671).
(2S)-Ethylmalonyl-CoA <=> (2R)-Ethylmalonyl-CoA (R09979, EC 5.1.99.1). Catalysed by methylmalonyl-CoA/ethylmalonyl-CoA epimerase: MCEE.
Pyruvate => Oxaloacetate. ATP + Pyruvate + HCO3- <=> ADP + Orthophosphate + Oxaloacetate (R00344, EC 6.4.1.1). Catalysed by pyruvate carboxylase: PC (112606627).
D-Glycerate => 2-Phospho-D-glycerate. D-Glycerate + ATP <=> 2-Phospho-D-glycerate + ADP (R08572, EC 2.7.1.165). Catalysed by glycerate 2-kinase: GLYCTK (112619673).
Acetate => Acetyl-CoA. ATP + Acetate + CoA <=> AMP + Diphosphate + Acetyl-CoA (R00235, EC 6.2.1.1). Catalysed by acetyl-CoA synthetase: ACSS2 (112632703), ACSS1 (112633728).
Glycerone => Glycerone phosphate. ATP + Glycerone <=> ADP + Glycerone phosphate (R01011, EC 2.7.1.29). Catalysed by triose/dihydroxyacetone kinase / FAD-AMP lyase (cyclizing): TKFC (112605798).
(S)-Malate <=> Pyruvate + CO2. (S)-Malate + NADP+ <=> Pyruvate + CO2 + NADPH + H+ (R00216, EC 1.1.1.40). Catalysed by malate dehydrogenase (oxaloacetate-decarboxylating)(NADP+): ME3 (112607388), ME1 (112622754).
D-Ribose 5-phosphate <=> 5-Phospho-alpha-D-ribose 1-diphosphate. ATP + D-Ribose 5-phosphate <=> AMP + 5-Phospho-alpha-D-ribose 1-diphosphate (R01049, EC 2.7.6.1). Catalysed by ribose-phosphate pyrophosphokinase: PRPS1 (112615341), PRPS2 (112616131), PRPS1L1 (112621083).
2-Oxoglutarate <=> L-Glutamate. L-Glutamate + NADP+ + H2O <=> 2-Oxoglutarate + Ammonia + NADPH + H+ (R00248, EC 1.4.1.3). Catalysed by glutamate dehydrogenase (NAD(P)+): GLUD1 (112631320), 112636542.
Pyruvate => Acetyl-CoA. Pyruvate + CoA + NAD+ <=> Acetyl-CoA + CO2 + NADH + H+ (R00209, EC 1.2.1.104). Catalysed by pyruvate dehydrogenase E1 component subunit alpha: 112605030, PDHA1 (112615463), PDHA2 (112625013); pyruvate dehydrogenase E1 component subunit beta: PDHB (112617828); dihydrolipoyl dehydrogenase: DLD; pyruvate dehydrogenase E2 component (dihydrolipoyllysine-residue acetyltransferase): DLAT (112606162).
Butanoyl-CoA => Crotonoyl-CoA. Butanoyl-CoA + FAD <=> FADH2 + Crotonoyl-CoA (R01175, EC 1.3.3.6, 1.3.8.1). Catalysed by acyl-CoA oxidase: ACOX1, ACOX3; butyryl-CoA dehydrogenase: ACADS.
2-Oxoglutarate => Succinyl-CoA. 2-Oxoglutarate + CoA + NAD+ <=> Succinyl-CoA + CO2 + NADH + H+ (R08549, EC 1.2.1.105). Catalysed by 2-oxoglutarate dehydrogenase E1 component: OGDH, OGDHL; dihydrolipoyl dehydrogenase: DLD; 2-oxoglutarate dehydrogenase E2 component (dihydrolipoamide succinyltransferase): DLST.
alpha-D-Glucose 6-phosphate <=> beta-D-Fructose 6-phosphate (R02740, EC 5.3.1.9). Catalysed by glucose-6-phosphate isomerase: GPI.
L-Serine => Ammonia + Pyruvate. L-Serine <=> Pyruvate + Ammonia (R00220, EC 4.3.1.17, 4.3.1.19). Catalysed by L-serine/L-threonine ammonia-lyase: SDS (112634631), SDSL (112634744).
Ammonia => Carbamoyl phosphate. 2 ATP + Ammonia + CO2 + H2O <=> 2 ADP + Orthophosphate + Carbamoyl phosphate (R00149, EC 6.3.4.16). Catalysed by carbamoyl-phosphate synthase (ammonia): CPS1 (112636758).
D-Gluconic acid => 6-Phospho-D-gluconate. ATP + D-Gluconic acid <=> ADP + 6-Phospho-D-gluconate (R01737, EC 2.7.1.12). Catalysed by gluconokinase: IDNK (112608106).
Formaldehyde => Formate. S-Formylglutathione + H2O <=> Formate + Glutathione (R00527, EC 3.1.2.12). Catalysed by S-formylglutathione hydrolase: ESD (112610979).
Formaldehyde => Formate. S-(Hydroxymethyl)glutathione + NAD+ <=> S-Formylglutathione + NADH + H+ (R06983, EC 1.1.1.284). Catalysed by S-(hydroxymethyl)glutathione dehydrogenase / alcohol dehydrogenase: ADH5 (112624429).
D-Glucono-1,5-lactone => D-Gluconic acid. D-Glucono-1,5-lactone + H2O <=> D-Gluconic acid (R01519, EC 3.1.1.17). Catalysed by gluconolactonase: RGN (112615813).

## Modules complete in this genome
Serine biosynthesis, glycerate-3P => serine (M00020)
Citrate cycle, first carbon oxidation, oxaloacetate => 2-oxoglutarate (M00010)
Citrate cycle, second carbon oxidation, 2-oxoglutarate => oxaloacetate (M00011)
Glycolysis, core module involving three-carbon compounds (M00002)
Pentose phosphate pathway (Pentose phosphate cycle) (M00004)
PRPP biosynthesis, ribose-5P => PRPP (M00005)
Pentose phosphate pathway, oxidative phase, glucose-6P => ribulose-5P (M00006)
Glycolysis (Embden-Meyerhof pathway), glucose => pyruvate (M00001)
Pentose phosphate pathway, non-oxidative phase, fructose-6P => ribose-5P (M00007)
Citrate cycle (TCA cycle, Krebs cycle) (M00009)
Propanoyl-CoA metabolism, propanoyl-CoA => succinyl-CoA (M00741)
Glycine cleavage system (M00621)
Pyruvate oxidation, pyruvate => acetyl-CoA (M00307)
